One subsystem of SRR9206390.asm1 (Gibbons-Lab/2021_microbiome_course_data), a genome-scale metabolic model of an organism or community that the file does not name: 95 reactions and 4 genes.
The model file names no subsystems; reactions are grouped by the subsystem or pathway that their identifiers have in BiGG, VMH, KEGG or MetaCyc, so a group may be only a fragment of its pathway.

1. 3 Hydroxyacyl ACPCoA Transacylase
   (R)-3-Hydroxyoctanoyl-[acyl-carrier protein] + CoA <-> Acyl carrier protein + (R)-Hydroxyoctanoyl-CoA  (cytosol)

2. 3 hydroxyacyl Coa dehydratase   3R  3 hydroxyoctanoyl CoA
   (R)-Hydroxyoctanoyl-CoA <-> H2O + Trans-Oct-2-enoyl-CoA  (cytosol)
   Genes: k141_23_343

3. R hydroxy acyl CoA thioesterase  C80
   (R)-Hydroxyoctanoyl-CoA + H2O -> 3 hydroxyoctanoic acid + CoA + H+  (cytosol)

4. R 3 Hydroxyacid Acyl CoA Synthetase  C80
   3 hydroxyoctanoic acid + ATP + CoA -> (R)-Hydroxyoctanoyl-CoA + AMP + Diphosphate  (cytosol)
   Genes: k141_56_53 or k141_64_63

5. 3R  3 Hydroxyacyl CoANADP oxidoreductase, EC 1.1.1.36
   3-Oxooctanoyl-CoA + H+ + NADPH <-> (R)-Hydroxyoctanoyl-CoA + NADP+  (cytosol)
   Genes: k141_18_36

6. R 3 Hydroxyacid Acyl CoA Synthetase  C40
   ATP + (R)-3-Hydroxybutanoate + CoA -> (R)-3-Hydroxybutyryl-CoA + AMP + Diphosphate  (cytosol)
   Genes: k141_56_53 or k141_64_63

7. 3R  3 Hydroxyacyl CoANADP oxidoreductase, EC 1.1.1.36
   3-Oxodecanoyl-CoA + H+ + NADPH <-> (R)-Hydroxydecanoyl-CoA + NADP+  (cytosol)
   Genes: k141_18_36

8. 3 hydroxyacyl Coa dehydratase   3R  3 hydroxydecanoyl CoA
   (R)-Hydroxydecanoyl-CoA <-> Trans-Dec-2-enoyl-CoA + H2O  (cytosol)
   Genes: k141_23_343

9. R hydroxy acyl CoA thioesterase  C100
   (R)-Hydroxydecanoyl-CoA + H2O -> 3 hydroxydecanoic acid + CoA + H+  (cytosol)

10. R 3 Hydroxyacid Acyl CoA Synthetase  C100
   3 hydroxydecanoic acid + ATP + CoA -> (R)-Hydroxydecanoyl-CoA + AMP + Diphosphate  (cytosol)
   Genes: k141_56_53 or k141_64_63

11. 3R  3 Hydroxyacyl CoANADP oxidoreductase
   3 oxo 4Z decenoyl CoA + H+ + NADPH <-> 3 Hydroxy 4Z decenoyl CoA + NADP+  (cytosol)
   Genes: k141_18_36

12. 3 hydroxyacyl Coa dehydratase   R  3 hydroxy  4Z  decenyl CoA
   3 Hydroxy 4Z decenoyl CoA <-> 2 trans 4 cis decadienoyl CoA + H2O  (cytosol)
   Genes: k141_23_343

13. R hydroxy phenyl acyl CoA thioesterase  C101
   3 Hydroxy 4Z decenoyl CoA + H2O -> 3 Hydroxy 4Z decenic acid + CoA + H+  (cytosol)

14. R 3 Hydroxyacid Acyl CoA Synthetase  C101
   3 Hydroxy 4Z decenic acid + ATP + CoA -> 3 Hydroxy 4Z decenoyl CoA + AMP + Diphosphate  (cytosol)
   Genes: k141_56_53 or k141_64_63

15. R  Hydroxyacyl CoANADP oxidoreductase
   3-Oxododecanoyl-CoA + H+ + NADPH <-> (R)-3-Hydroxydodecanoyl-CoA + NADP+  (cytosol)
   Genes: k141_18_36

16. 3 hydroxyacyl Coa dehydratase   3R  3 hydroxydodecanoyl CoA
   (R)-3-Hydroxydodecanoyl-CoA <-> Trans-Dodec-2-enoyl-CoA + H2O  (cytosol)
   Genes: k141_23_343

17. R hydroxy acyl CoA thioesterase  C120
   (R)-3-Hydroxydodecanoyl-CoA + H2O -> 3 Hydroxydodecanoic acid + CoA + H+  (cytosol)

18. R 3 Hydroxyacid Acyl CoA Synthetase  C120
   3 Hydroxydodecanoic acid + ATP + CoA -> (R)-3-Hydroxydodecanoyl-CoA + AMP + Diphosphate  (cytosol)
   Genes: k141_56_53 or k141_64_63

19. R  Hydroxyacyl CoANADP oxidoreductase
   3 oxo 5Z dodedecenyl CoA + H+ + NADPH <-> (R)-Hydroxydodecanoyl-5-en-CoA + NADP+  (cytosol)
   Genes: k141_18_36

20. 3 hydroxyacyl Coa dehydratase   3R  3 hydroxy  5Z  dodedecenyl CoA
   (R)-Hydroxydodecanoyl-5-en-CoA <-> Trans cis dodedeca 2 5 dienoyl CoA + H2O  (cytosol)
   Genes: k141_23_343

21. R hydroxy acyl CoA thioesterase  C121
   (R)-Hydroxydodecanoyl-5-en-CoA + H2O -> 3 Hydroxydodecanoic 5 en acid + CoA + H+  (cytosol)

22. R 3 Hydroxyacid Acyl CoA Synthetase  C121
   3 Hydroxydodecanoic 5 en acid + ATP + CoA -> (R)-Hydroxydodecanoyl-5-en-CoA + AMP + Diphosphate  (cytosol)
   Genes: k141_56_53 or k141_64_63

23. R  Hydroxyacyl CoANADP oxidoreductase
   3 oxo 6Z dodedecenyl CoA + H+ + NADPH <-> 3 hydroxy 6Z dodedecenyl CoA + NADP+  (cytosol)
   Genes: k141_18_36

24. 3 hydroxyacyl Coa dehydratase   R  3 hydroxy  6Z  dodedecenyl CoA
   3 hydroxy 6Z dodedecenyl CoA <-> Trans cis dodedec 2 6 dienoyl CoA + H2O  (cytosol)
   Genes: k141_23_343

25. R hydroxy acyl CoA thioesterase  C121d6
   3 hydroxy 6Z dodedecenyl CoA + H2O -> 3 Hydroxydodecanoic 6 en acid + CoA + H+  (cytosol)

26. R 3 Hydroxyacid Acyl CoA Synthetase  C121d6
   3 Hydroxydodecanoic 6 en acid + ATP + CoA -> 3 hydroxy 6Z dodedecenyl CoA + AMP + Diphosphate  (cytosol)
   Genes: k141_56_53 or k141_64_63

27. 3R  3 Hydroxyacyl CoANADP oxidoreductase, EC 1.1.1.36
   3-Oxotetradecanoyl-CoA + H+ + NADPH <-> (R)-3-hydroxytetradecanoyl-coa + NADP+  (cytosol)
   Genes: k141_18_36

28. 3 hydroxyacyl Coa dehydratase   3R  3 hydroxytetradecanoyl CoA
   (R)-3-hydroxytetradecanoyl-coa <-> H2O + Trans-Tetradec-2-enoyl-CoA  (cytosol)
   Genes: k141_23_343

29. R hydroxy acyl CoA thioesterase  C140
   (R)-3-hydroxytetradecanoyl-coa + H2O -> 3 Hydroxytetradecanoic acid + CoA + H+  (cytosol)

30. R 3 Hydroxyacid Acyl CoA Synthetase  C140
   3 Hydroxytetradecanoic acid + ATP + CoA -> (R)-3-hydroxytetradecanoyl-coa + AMP + Diphosphate  (cytosol)
   Genes: k141_56_53 or k141_64_63

31. R  Hydroxyacyl CoANADP oxidoreductase
   3 oxo 5Z tetradecenyl CoA + H+ + NADPH <-> 3 hydroxy 5Z tetradecenyl CoA + NADP+  (cytosol)
   Genes: k141_18_36

32. 3 hydroxyacyl Coa dehydratase   3R  3 hydroxy  5Z  tetradecenyl CoA
   3 hydroxy 5Z tetradecenyl CoA <-> H2O + Trans cis tetradeca 2 5 dienoyl CoA  (cytosol)
   Genes: k141_23_343

33. R hydroxy acyl CoA thioesterase  C141
   3 hydroxy 5Z tetradecenyl CoA + H2O -> 3 hydroxy 5Z tetradecenic acid + CoA + H+  (cytosol)

34. R 3 Hydroxyacid Acyl CoA Synthetase  C141
   3 hydroxy 5Z tetradecenic acid + ATP + CoA -> 3 hydroxy 5Z tetradecenyl CoA + AMP + Diphosphate  (cytosol)
   Genes: k141_56_53 or k141_64_63

35. R  Hydroxyacyl CoANADP oxidoreductase
   3 oxo 7Z tetradecenyl CoA + H+ + NADPH <-> (R)-3-hydroxy-cis-myristol-7-eoyl-CoA + NADP+  (cytosol)
   Genes: k141_18_36

36. 3 hydroxyacyl Coa dehydratase   3R  3 hydroxy  7Z  tetradecenyl CoA
   (R)-3-hydroxy-cis-myristol-7-eoyl-CoA <-> H2O + Trans cis tetradeca 2 7 dienoyl CoA  (cytosol)
   Genes: k141_23_343

37. R hydroxy acyl CoA thioesterase  C141
   (R)-3-hydroxy-cis-myristol-7-eoyl-CoA + H2O -> 3 hydroxy cis myristol 7 en + CoA + H+  (cytosol)

38. R 3 Hydroxyacid Acyl CoA Synthetase  C141
   3 hydroxy cis myristol 7 en + ATP + CoA -> (R)-3-hydroxy-cis-myristol-7-eoyl-CoA + AMP + Diphosphate  (cytosol)
   Genes: k141_56_53 or k141_64_63

39. R  Hydroxyacyl CoANADP oxidoreductase
   3 oxo 5Z 8Z tetradec dienyl CoA + H+ + NADPH <-> 3 hydroxy 5Z 8Z tetradecedienyl CoA + NADP+  (cytosol)
   Genes: k141_18_36

40. 3 hydroxyacyl Coa dehydratase   3R  3 hydroxy 5Z 8Z  tetradecedienyl CoA
   3 hydroxy 5Z 8Z tetradecedienyl CoA <-> H2O + Trans cis cis tetradec 2 5 8 trienoyl CoA  (cytosol)
   Genes: k141_23_343

41. R hydroxy acyl CoA thioesterase  C142
   3 hydroxy 5Z 8Z tetradecedienyl CoA + H2O -> 3 hydroxy 5Z 8Z tetradecedienic acid + CoA + H+  (cytosol)

42. R 3 Hydroxyacid Acyl CoA Synthetase  C142
   3 hydroxy 5Z 8Z tetradecedienic acid + ATP + CoA -> 3 hydroxy 5Z 8Z tetradecedienyl CoA + AMP + Diphosphate  (cytosol)
   Genes: k141_56_53 or k141_64_63

43. 3R  3 Hydroxyacyl CoANADP oxidoreductase, EC 1.1.1.36
   3-Oxohexanoyl-CoA + H+ + NADPH <-> (R)-Hydroxyhexanoyl-CoA + NADP+  (cytosol)
   Genes: k141_18_36

44. 3 hydroxyacyl Coa dehydratase   3R  3 hydroxyhexanoyl CoA
   (R)-Hydroxyhexanoyl-CoA <-> H2O + Trans-Hex-2-enoyl-CoA  (cytosol)
   Genes: k141_23_343

45. R hydroxy acyl CoA thioesterase  C60
   (R)-Hydroxyhexanoyl-CoA + H2O -> 3 hydroxyhexanoic acid + CoA + H+  (cytosol)

46. R 3 Hydroxyacid Acyl CoA Synthetase  C60
   3 hydroxyhexanoic acid + ATP + CoA -> (R)-Hydroxyhexanoyl-CoA + AMP + Diphosphate  (cytosol)
   Genes: k141_56_53 or k141_64_63

47. 3R  3 Hydroxyacyl CoANADP oxidoreductase
   3 oxoheptanoyl CoA + H+ + NADPH <-> 3 Hydroxyheptanoyl CoA + NADP+  (cytosol)
   Genes: k141_18_36

48. 3 hydroxyacyl Coa dehydratase   3R  3 hydroxyheptanoyl CoA
   3 Hydroxyheptanoyl CoA <-> H2O + Hep 2 enoyl CoA  (cytosol)
   Genes: k141_23_343

49. R hydroxy acyl CoA thioesterase  C70
   3 Hydroxyheptanoyl CoA + H2O -> 3 hydroxyheptanoic acid + CoA + H+  (cytosol)

50. R 3 Hydroxyacid Acyl CoA Synthetase  C70
   3 hydroxyheptanoic acid + ATP + CoA -> 3 Hydroxyheptanoyl CoA + AMP + Diphosphate  (cytosol)
   Genes: k141_56_53 or k141_64_63

51. 3R  3 Hydroxyacyl CoANADP oxidoreductase
   3 Oxononanoyl CoA + H+ + NADPH <-> 3 Hydroxynonanoyl CoA + NADP+  (cytosol)
   Genes: k141_18_36

52. 3 hydroxyacyl Coa dehydratase   3R  3 hydroxynonanoyl CoA
   3 Hydroxynonanoyl CoA <-> H2O + Nona 2 enoyl CoA  (cytosol)
   Genes: k141_23_343

53. R hydroxy acyl CoA thioesterase  C90
   3 Hydroxynonanoyl CoA + H2O -> 3 hydroxynonanoic acid + CoA + H+  (cytosol)

54. R 3 Hydroxyacid Acyl CoA Synthetase  C90
   3 hydroxynonanoic acid + ATP + CoA -> 3 Hydroxynonanoyl CoA + AMP + Diphosphate  (cytosol)
   Genes: k141_56_53 or k141_64_63

55. R  Hydroxyacyl CoANADP oxidoreductase
   3 Oxophenyldecanoyl CoA + H+ + NADPH <-> 3 Hydroxyphenyldecanoyl CoA + NADP+  (cytosol)
   Genes: k141_18_36

56. 3 hydroxyacyl Coa dehydratase   3R  3 hydroxyphenyldecanoyl CoA
   3 Hydroxyphenyldecanoyl CoA <-> H2O + Phenyl deca 2 enoyl CoA  (cytosol)
   Genes: k141_23_343

57. R hydroxy phenyl acyl CoA thioesterase  Phenyl C100
   3 Hydroxyphenyldecanoyl CoA + H2O -> 3 Hydroxy 10 phenyldecanoic acid + CoA + H+  (cytosol)

58. R 3 Hydroxyacid Acyl CoA Synthetase  Phenyl C100
   3 Hydroxy 10 phenyldecanoic acid + ATP + CoA -> 3 Hydroxyphenyldecanoyl CoA + AMP + Diphosphate  (cytosol)
   Genes: k141_56_53

59. R  Hydroxyacyl CoANADP oxidoreductase
   3 Oxophenylbutanoyl CoA + H+ + NADPH <-> 3 Hydroxyphenylbutanoyl CoA + NADP+  (cytosol)
   Genes: k141_18_36

60. 3 hydroxyacyl Coa dehydratase   3R  3 hydroxyphenylbutanoyl CoA
   3 Hydroxyphenylbutanoyl CoA <-> H2O + 4 Phenyl but 2 enoyl CoA  (cytosol)
   Genes: k141_23_343

61. R hydroxy phenyl acyl CoA thioesterase  Phenyl C40
   3 Hydroxyphenylbutanoyl CoA + H2O -> 3 Hydroxyphenylbutanoic acid + CoA + H+  (cytosol)

62. R 3 Hydroxyacid Acyl CoA Synthetase  Phenyl C40
   3 Hydroxyphenylbutanoic acid + ATP + CoA -> 3 Hydroxyphenylbutanoyl CoA + AMP + Diphosphate  (cytosol)
   Genes: k141_56_53

63. R  Hydroxyacyl CoANADP oxidoreductase
   3 Oxophenylpentanoyl CoA + H+ + NADPH <-> 3 Hydroxyphenylpentanoyl CoA + NADP+  (cytosol)
   Genes: k141_18_36

64. 3 hydroxyacyl Coa dehydratase   3R  3 hydroxyphenylpentanoyl CoA
   3 Hydroxyphenylpentanoyl CoA <-> H2O + Phenyl pent 2 enoyl CoA  (cytosol)
   Genes: k141_23_343

65. R hydroxy phenyl acyl CoA thioesterase  Phenyl C50
   3 Hydroxyphenylpentanoyl CoA + H2O -> 3 Hydroxy 5 phenylpentanoic acic + CoA + H+  (cytosol)

66. R 3 Hydroxyacid Acyl CoA Synthetase  Phenyl C50
   3 Hydroxy 5 phenylpentanoic acic + ATP + CoA -> 3 Hydroxyphenylpentanoyl CoA + AMP + Diphosphate  (cytosol)
   Genes: k141_56_53

67. R  Hydroxyacyl CoANADP oxidoreductase
   3 Oxophenylhexanoyl CoA + H+ + NADPH <-> 3 Hydroxyphenylhexanoyl CoA + NADP+  (cytosol)
   Genes: k141_18_36

68. 3 hydroxyacyl Coa dehydratase   3R  3 hydroxyphenylhexanoyl CoA
   3 Hydroxyphenylhexanoyl CoA <-> H2O + Phenyl hexa 2 enoyl CoA  (cytosol)
   Genes: k141_23_343

69. R hydroxy phenyl acyl CoA thioesterase  Phenyl C60
   3 Hydroxyphenylhexanoyl CoA + H2O -> 3 Hydroxy 6 phenylhexanoic acid + CoA + H+  (cytosol)

70. R 3 Hydroxyacid Acyl CoA Synthetase  Phenyl C60
   3 Hydroxy 6 phenylhexanoic acid + ATP + CoA -> 3 Hydroxyphenylhexanoyl CoA + AMP + Diphosphate  (cytosol)
   Genes: k141_56_53

71. R  Hydroxyacyl CoANADP oxidoreductase
   3 Oxophenylheptanoyl CoA + H+ + NADPH <-> 3 Hydroxyphenylheptanoyl CoA + NADP+  (cytosol)
   Genes: k141_18_36

72. 3 hydroxyacyl Coa dehydratase   3R  3 hydroxyphenylheptanoyl CoA
   3 Hydroxyphenylheptanoyl CoA <-> H2O + Phenyl hepta 2 enoyl CoA  (cytosol)
   Genes: k141_23_343

73. R hydroxy phenyl acyl CoA thioesterase  Phenyl C70
   3 Hydroxyphenylheptanoyl CoA + H2O -> 3 Hydroxy 7 phenylheptanoic acid + CoA + H+  (cytosol)

74. R 3 Hydroxyacid Acyl CoA Synthetase  Phenyl C70
   3 Hydroxy 7 phenylheptanoic acid + ATP + CoA -> 3 Hydroxyphenylheptanoyl CoA + AMP + Diphosphate  (cytosol)
   Genes: k141_56_53

75. R  Hydroxyacyl CoANADP oxidoreductase
   3 Oxophenyloctanoyl CoA + H+ + NADPH <-> 3 Hydroxyphenyloctanoyl CoA + NADP+  (cytosol)
   Genes: k141_18_36

76. 3 hydroxyacyl Coa dehydratase   3R  3 hydroxyphenyloctanoyl CoA
   3 Hydroxyphenyloctanoyl CoA <-> H2O + Phenyl octa 2 enoyl CoA  (cytosol)
   Genes: k141_23_343

77. R hydroxy phenyl acyl CoA thioesterase  Phenyl C80
   3 Hydroxyphenyloctanoyl CoA + H2O -> 3 Hydroxy 8 phenyloctanoic acid + CoA + H+  (cytosol)

78. R 3 Hydroxyacid Acyl CoA Synthetase  Phenyl C80
   3 Hydroxy 8 phenyloctanoic acid + ATP + CoA -> 3 Hydroxyphenyloctanoyl CoA + AMP + Diphosphate  (cytosol)
   Genes: k141_56_53

79. R  Hydroxyacyl CoANADP oxidoreductase
   3 Oxophenylnonanoyl CoA + H+ + NADPH <-> 3 Hydroxyphenylnonanoyl CoA + NADP+  (cytosol)
   Genes: k141_18_36

80. 3 hydroxyacyl Coa dehydratase   3R  3 hydroxyphenylnonanoyl CoA
   3 Hydroxyphenylnonanoyl CoA <-> H2O + Phenyl nona 2 enoyl CoA  (cytosol)
   Genes: k141_23_343

81. R hydroxy phenyl acyl CoA thioesterase  Phenyl C90
   3 Hydroxyphenylnonanoyl CoA + H2O -> 3 Hydroxy 9 phenylnonanoic acid + CoA + H+  (cytosol)

82. R 3 Hydroxyacid Acyl CoA Synthetase  Phenyl C90
   3 Hydroxy 9 phenylnonanoic acid + ATP + CoA -> 3 Hydroxyphenylnonanoyl CoA + AMP + Diphosphate  (cytosol)
   Genes: k141_56_53

83. R  Hydroxyacyl CoANADP oxidoreductase
   3 Oxo 6 acetylthiohexanoyl CoA + H+ + NADPH <-> 3 Hydroxy 6 acetylthiohexanoyl CoA + NADP+  (cytosol)
   Genes: k141_18_36

84. 3 hydroxyacyl Coa dehydratase   3R  3 hydroxy 6 acetylthiohexanoyl CoA
   3 Hydroxy 6 acetylthiohexanoyl CoA <-> 6 acetylthiohex 2 enoyl CoA + H2O  (cytosol)
   Genes: k141_23_343

85. R hydroxy acetylthio acyl CoA thioesterase  Acetylthio C60
   3 Hydroxy 6 acetylthiohexanoyl CoA + H2O -> 3 Hydroxy 6acetylthiohexanoic acid + CoA + H+  (cytosol)

86. R 3 Hydroxyacid Acyl CoA Synthetase  Acetylthio C60
   3 Hydroxy 6acetylthiohexanoic acid + ATP + CoA -> 3 Hydroxy 6 acetylthiohexanoyl CoA + AMP + Diphosphate  (cytosol)
   Genes: k141_56_53

87. R 3 Hydroxyacid Acyl CoA Synthetase  C160
   3 Hydroxyhexadecanoic acid + ATP + CoA -> 3 Hydroxyhexadecanoyl CoA + AMP + Diphosphate  (cytosol)
   Genes: k141_56_53 or k141_64_63

88. 3 hydroxyacyl Coa dehydratase   3R  3 hydroxyhexadecanoyl CoA
   3 Hydroxyhexadecanoyl CoA <-> H2O + Trans-Hexadec-2-enoyl-CoA  (cytosol)
   Genes: k141_23_343

89. R hydroxy acyl CoA thioesterase  C160
   3 Hydroxyhexadecanoyl CoA + H2O -> 3 Hydroxyhexadecanoic acid + CoA + H+  (cytosol)

90. R 3 Hydroxyacid Acyl CoA Synthetase  C50
   3 Hydroxypentanoic acid + ATP + CoA -> 3 Hydroxpypentoyl CoA + AMP + Diphosphate  (cytosol)
   Genes: k141_56_53 or k141_64_63

91. 3 hydroxyacyl Coa dehydratase   3R  3 hydroxypentanoyl CoA
   3 Hydroxpypentoyl CoA <-> H2O + Pent-2-enoyl-CoA  (cytosol)
   Genes: k141_23_343

92. R hydroxy acyl CoA thioesterase  C50
   3 Hydroxpypentoyl CoA + H2O -> 3 Hydroxypentanoic acid + CoA + H+  (cytosol)

93. R 3 Hydroxyacid Acyl CoA Synthetase  Acetylthio C40
   3 Hydroxy 4 acetylthiobutanoic acid + ATP + CoA -> 3 Hydroxy 4 acetylthiobutanyl CoA + AMP + Diphosphate  (cytosol)
   Genes: k141_56_53

94. 3 hydroxyacyl Coa dehydratase   3R  3 hydroxy 4 acetylthiobutanoyl CoA
   3 Hydroxy 4 acetylthiobutanyl CoA <-> 4 acetylthiobut 2 enoyl CoA + H2O  (cytosol)
   Genes: k141_23_343

95. R hydroxy acetylthio acyl CoA thioesterase  Acetylthio C40
   3 Hydroxy 4 acetylthiobutanyl CoA + H2O -> 3 Hydroxy 4 acetylthiobutanoic acid + CoA + H+  (cytosol)

Genes: k141_56_53, k141_64_63, k141_23_343, k141_18_36

Subsystem: PHAs Metabolism